Cardiolipin Biosynthesis CL(i-14:0/16:0/16:0/22:0) (SMP0235644)

Organism: Homo sapiens
Category: Metabolite Pathway / Metabolic

Description:
Cardiolipin (CL) is an important component of the inner mitochondrial membrane where it constitutes about 20% of the total lipid composition. It is essential for the optimal function of numerous enzymes that are involved in mitochondrial energy metabolism (Wikipedia). Cardiolipin biosynthesis occurs mainly in the mitochondria, but there also exists an alternative synthesis route for CDP-diacylglycerol that takes place in the endoplasmic reticulum. This second route may supplement this pathway. All membrane-localized enzymes are coloured dark green in the image. First, dihydroxyacetone phosphate (or glycerone phosphate) from glycolysis is used by the cytosolic enzyme glycerol-3-phosphate dehydrogenase [NAD(+)] to synthesize sn-glycerol 3-phosphate. Second, the mitochondrial outer membrane enzyme glycerol-3-phosphate acyltransferase esterifies an acyl-group to the sn-1 position of sn-glycerol 3-phosphate to form 1-acyl-sn-glycerol 3-phosphate (lysophosphatidic acid or LPA). Third, the enzyme 1-acyl-sn-glycerol-3-phosphate acyltransferase converts LPA into phosphatidic acid (PA or 1,2-diacyl-sn-glycerol 3-phosphate) by esterifying an acyl-group to the sn-2 position of the glycerol backbone. PA is then transferred to the inner mitochondrial membrane to continue cardiolipin synthesis. Fourth, magnesium-dependent phosphatidate cytidylyltransferase catalyzes the conversion of PA into CDP-diacylglycerol. Fifth, CDP-diacylglycerol--glycerol-3-phosphate 3-phosphatidyltransferase synthesizes phosphatidylglycerophosphate (PGP). Sixth, phosphatidylglycerophosphatase and protein-tyrosine phosphatase dephosphorylates PGP to form phosphatidylglycerol (PG). Last, cardiolipin synthase catalyzes the synthesis of cardiolipin by transferring a phosphatidyl group from a second CDP-diacylglycerol to PG. It requires a divalent metal cation cofactor.

Reactions among these elements:
1. Dihydroxyacetone phosphate + NADH => Glycerol 3-phosphate + NAD; catalyst: Glycerol-3-phosphate dehydrogenase [NAD(+)], cytoplasmic (GPD1)
2. Isotetradecanoyl-CoA + Glycerol 3-phosphate => Coenzyme A + LysoPA(i-14:0/0:0); catalyst: Glycerol-3-phosphate acyltransferase (GPAM)

Proteins:
Glycerol-3-phosphate dehydrogenase [NAD(+)], cytoplasmic (GPD1, P21695); 1-Acyl-sn-glycerol-3-phosphate acyltransferase epsilon (AGPAT5, Q9NUQ2); Phosphatidate cytidylyltransferase 2 (CDS2, O95674); CDP-diacylglycerol--glycerol-3-phosphate 3-phosphatidyltransferase, mitochondrial (PGS1, Q32NB8); Phosphatidylglycerophosphatase and protein-tyrosine phosphatase 1 (PTPMT1, Q8WUK0); Cardiolipin synthase (CRLS1, Q9UJA2); Glycerol-3-phosphate acyltransferase

Genes in the diagram:
GPAM

Metabolites:
CDP-DG(16:0/22:0); Coenzyme A; Cytidine monophosphate; Cytidine triphosphate; Dihydroxyacetone phosphate; Glycerol 3-phosphate; Hydrogen Ion; Isotetradecanoyl-CoA; LysoPA(i-14:0/0:0); NAD; NADH; PG(16:0/16:0); Phosphate; Pyrophosphate; Water

References:
PMID 16678169, PMID 21173190, PMID 22409430, PMID 16460752, PMID 24549054, PMID 7772607, PMID 14702039, PMID 17974005